Path2Models BMID000000140389: Reactions with no subsystem (part 1 of 5)
Organism: Brucella suis VBI22
707 reactions and 479 genes.

1. Cystathionine L-homocysteine-lyase (deaminating) (MNXR14767_i), EC 4.4.1.8
   H2O + cystathionine ⇌ homocysteine zwitterion + NH4(+) + pyruvate  (intracellular)
   Genes: BSVBI22_A0735

2. L-glutamate:ferredoxin oxidoreductase (deaminating) (MNXR61343_i), EC 1.4.7.1
   3 H(+) + NH4(+) + 2 reduced ferredoxin + 2-oxoglutarate ⇌ 2 oxidized ferredoxin + H2O + L-glutamate  (intracellular)
   Genes: MetaCyc_GJTI_2283_MONOMER or MetaCyc_GJTI_2284_MONOMER

3. plastocyanin:ferredoxin oxidoreductase (light-dependent) (MNXR61180_i), EC 1.97.1.12
   reduced ferredoxin + an oxidized plastocyanin ⇌ oxidized ferredoxin + hnu + a reduced plastocyanin  (intracellular)

4. MNXR26753_i, EC 1.10.3.9
   2 plastoquinol-9 + dioxygen ⇌ 2 plastoquinone-9 + 2 H2O + 4 hnu  (intracellular)

5. Plastoquinol:oxidized-plastocyanin oxidoreductase (MNXR60778_i), EC 1.10.9.1, 1.10.99.1
   2 H(+) + plastoquinol-9 + 2 an oxidized plastocyanin ⇌ 4 H(+) + plastoquinone-9 + 2 a reduced plastocyanin  (intracellular)

6. Alkanal,reduced-FMN:oxygen oxidoreductase (1-hydroxylating, luminescing) (MNXR59497_i), EC 1.14.14.3
   2 H(+) + H2O + hnu + flavin mononucleotide + fatty acid anion ⇌ FMNH2 + aldehyde + dioxygen  (intracellular)
   Genes: MetaCyc_GJTI_1103_MONOMER or MetaCyc_GJTI_2094_MONOMER

7. aldehyde:NADP+ oxidoreductase (MNXR7114_i), EC 1.2.1.4, 1.2.1.5
   H2O + aldehyde + NADP(+) ⇌ 2 H(+) + NADPH + fatty acid anion  (intracellular)
   Genes: MetaCyc_GJTI_2625_MONOMER or MetaCyc_GJTI_2899_MONOMER or MetaCyc_GJTI_3135_MONOMER or MetaCyc_GJTI_3241_MONOMER or MetaCyc_GJTI_3287_MONOMER or MetaCyc_GJTI_3306_MONOMER or MetaCyc_GJTI_3390_MONOMER or MetaCyc_GJTI_3406_MONOMER or MetaCyc_GJTI_204_MONOMER or MetaCyc_GJTI_212_MONOMER or MetaCyc_GJTI_373_MONOMER

8. Carboxylic-ester hydrolase (MNXR59173_i), EC 3.1.1.1
   H(+) + fatty acid anion + a primary alcohol ⇌ carboxylic ester + H2O  (intracellular)
   Genes: MetaCyc_GJTI_1312_MONOMER

9. Acyl-CoA hydrolase (MNXR10704_i), EC 3.1.2.18, 3.1.2.19, 3.1.2.20
   H2O + acyl-CoA ⇌ H(+) + CoA + fatty acid anion  (intracellular)
   Genes: MetaCyc_GJTI_1938_MONOMER

10. Monocarboxylic acid amide amidohydrolase (MNXR35946_i), EC 3.5.1.4
   H2O + monocarboxylic acid amide ⇌ H(+) + NH4(+) + fatty acid anion  (intracellular)
   Genes: MetaCyc_GJTI_2327_MONOMER or MetaCyc_GJTI_3234_MONOMER or MetaCyc_GJTI_3333_MONOMER or MetaCyc_GJTI_575_MONOMER

11. R07641 (MNXR1067_i), EC 6.3.4.16, 6.3.5.5
   2 H(+) + carbamoyl phosphate(2-) + 2 ADP + phosphate ⇌ NH4(+) + 2 ATP + bicarbonate  (intracellular)
   Genes: MetaCyc_GJTI_1504_MONOMER or MetaCyc_GJTI_1509_MONOMER

12. biotin-carboxyl-carrier-protein:carbon-dioxide ligase (ADP-forming) (MNXR48675_i), EC 6.3.4.14
   ATP + bicarbonate + Holo-[carboxylase] ⇌ Carboxybiotin-carboxyl-carrier protein + ADP + phosphate  (intracellular)
   Genes: BSVBI22_A0902 or BSVBI22_A0903 or BSVBI22_A2028 or BSVBI22_A2103

13. Acetyl-CoA:carbon-dioxide ligase (ADP-forming) (MNXR48676_i), EC 6.4.1.2
   acetyl-CoA(4-) + Carboxybiotin-carboxyl-carrier protein ⇌ malonyl-CoA(5-) + Holo-[carboxylase]  (intracellular)
   Genes: BSVBI22_A0902 or BSVBI22_A0903 or BSVBI22_A2028 or BSVBI22_A2103

14. MNXR61852_i, EC 6.4.1.2
   H(+) + ADP + phosphate + malonyl-CoA ⇌ acetyl-CoA(4-) + ATP + bicarbonate  (intracellular)
   Genes: MetaCyc_GJTI_915_MONOMER or MetaCyc_GJTI_916_MONOMER or MetaCyc_GJTI_1205_MONOMER or MetaCyc_GJTI_2074_MONOMER or MetaCyc_GJTI_2150_MONOMER

15. MNXR62080_i, EC 6.4.1.3
   H(+) + ADP + phosphate + (S)-methylmalonyl-CoA ⇌ ATP + bicarbonate + propanoyl-CoA  (intracellular)
   Genes: MetaCyc_GJTI_1205_MONOMER

16. MNXR6776_i, EC 4.1.1.31
   oxaloacetate + phosphate ⇌ bicarbonate + phosphoenolpyruvate  (intracellular)

17. MNXR62331_i, EC 1.2.1.27
   H(+) + NADH(2-) + bicarbonate + propanoyl-CoA ⇌ CoA + H2O + NAD(+) + (S)-methylmalonate semialdehyde  (intracellular)
   Genes: MetaCyc_GJTI_1865_MONOMER

18. RXN-14056
   (R)-methylmalonate-semialdehyde ⇌ (S)-methylmalonate semialdehyde  (intracellular)

19. 2-Propyn-1-al:NAD+ oxidoreductase (MNXR15207_i), EC 1.2.1.3
   H2O + prop-2-ynal + NAD(+) ⇌ 2 H(+) + NADH(2-) + propynoate  (intracellular)
   Genes: BSVBI22_A0210 or BSVBI22_B0899

20. pyruvate:NAD+ 2-oxidoreductase (CoA-acetylating) (MNXR4132_i), EC 1.2.1.-, 1.2.1.51, 1.2.4.1, 1.8.1.4, 2.3.1.12
   CoA + pyruvate + NAD(+) ⇌ NADH(2-) + CO(2) + acetyl-CoA(4-)  (intracellular)
   Genes: BSVBI22_A1122 or BSVBI22_A1123 or BSVBI22_A1124 or BSVBI22_A1125 or BSVBI22_A1914 or BSVBI22_B0033 or BSVBI22_B0521 or MetaCyc_GJTI_1144_MONOMER

21. MNXR63875_i, EC 6.4.1.2
   a biotinylated [BCCP dimer] + malonyl-CoA ⇌ a carboxylated-biotinylated [BCCP dimer] + acetyl-CoA(4-)  (intracellular)
   Genes: MetaCyc_GJTI_2150_MONOMER

22. MNXR20175_i, EC 6.3.4.14
   H(+) + a carboxylated-biotinylated [BCCP dimer] + ADP + phosphate ⇌ ATP + bicarbonate + a biotinylated [BCCP dimer]  (intracellular)
   Genes: MetaCyc_GJTI_18_MONOMER or MetaCyc_GJTI_915_MONOMER

23. MNXR22800_i
   2 a biotinylated [BCCP monomer] ⇌ a biotinylated [BCCP dimer]  (intracellular)

24. MNXR55229_i
   3 H(+) + acetyl-CoA(4-) + 3-hydroxyadipyl-CoA ⇌ CoA + 2-[(1R,6S)-1,6-dihydroxycyclohexa-2,4-dien-1-yl]acetyl-coA + 2 H2O  (intracellular)
   Genes: MetaCyc_GJTI_2089_MONOMER

25. MNXR22522_i
   2 H2O + acetyl-CoA(4-) ⇌ 5 H(+) + CoA + glyoxylate  (intracellular)

26. glycine:NAD+ oxidoreductase (deaminating) (MNXR7278_i), EC 1.4.1.1, 1.4.1.10
   H2O + glycine + NAD(+) ⇌ H(+) + NADH(2-) + NH4(+) + glyoxylate  (intracellular)
   Genes: MetaCyc_GJTI_2951_MONOMER

27. sarcosine:oxygen oxidoreductase (deaminating) (MNXR8029_i), EC 1.4.3.19
   H2O + sarcosine + dioxygen ⇌ hydrogen peroxide + methylammonium + glyoxylate  (intracellular)
   Genes: MetaCyc_GJTI_231_MONOMER or MetaCyc_GJTI_232_MONOMER or MetaCyc_GJTI_233_MONOMER or MetaCyc_GJTI_234_MONOMER

28. MNXR62931_i, EC 1.4.3.19
   H(+) + 2-iminoacetate + H2O ⇌ NH4(+) + glyoxylate  (intracellular)

29. MNXR3074_i, EC 4.1.3.1
   D-threo-isocitrate(3-) ⇌ succinate(2-) + glyoxylate  (intracellular)
   Genes: MetaCyc_GJTI_1637_MONOMER

30. succinate:acceptor oxidoreductase (MNXR56677_i), EC 1.3.99.1
   AH2 + fumarate(2-) ⇌ succinate(2-) + an oxidized electron acceptor  (intracellular)
   Genes: BSVBI22_A1897 or BSVBI22_A1898 or BSVBI22_A1899 or BSVBI22_A1900

31. donor:hydrogen-peroxide oxidoreductase (MNXR59494_i), EC 1.11.1.16, 1.11.1.21, 1.11.1.7
   2 H2O + an oxidized electron acceptor ⇌ hydrogen peroxide + AH2  (intracellular)
   Genes: MetaCyc_GJTI_2581_MONOMER

32. MNXR57578_i, EC 4.1.99.19
   2 H(+) + 2-iminoacetate + 5'-deoxyadenosine + L-methionine zwitterion + 4-methylphenol + an oxidized electron acceptor ⇌ S-adenosyl-L-methionine + AH2 + L-tyrosine zwitterion  (intracellular)

33. NADH:acceptor oxidoreductase (MNXR56309_i), EC 1.6.99.3, 1.6.99.5
   H(+) + NADH(2-) + an oxidized electron acceptor ⇌ AH2 + NAD(+)  (intracellular)
   Genes: MetaCyc_GJTI_2705_MONOMER or MetaCyc_GJTI_810_MONOMER or MetaCyc_GJTI_811_MONOMER or MetaCyc_GJTI_812_MONOMER or MetaCyc_GJTI_813_MONOMER or MetaCyc_GJTI_814_MONOMER or MetaCyc_GJTI_815_MONOMER or MetaCyc_GJTI_816_MONOMER or MetaCyc_GJTI_817_MONOMER or MetaCyc_GJTI_818_MONOMER or MetaCyc_GJTI_819_MONOMER or MetaCyc_GJTI_820_MONOMER or MetaCyc_GJTI_821_MONOMER or MetaCyc_GJTI_822_MONOMER or MetaCyc_GJTI_823_MONOMER or MetaCyc_GJTI_911_MONOMER or MetaCyc_GJTI_1482_MONOMER

34. ammonia monooxygenase (MNXR61178_i), EC 1.14.99.39
   H2O + hydroxylamine + an oxidized electron acceptor ⇌ NH4(+) + AH2 + dioxygen  (intracellular)

35. L-sorbose:acceptor 1-oxidoreductase (MNXR61183_i), EC 1.1.99.32
   AH2 + L-xylo-hexos-2-ulose ⇌ L-sorbopyranose + an oxidized electron acceptor  (intracellular)
   Genes: MetaCyc_GJTI_2085_MONOMER

36. MNXR62055_i, EC 1.14.-.-
   H2O + 3-demethylubiquinol-8 + an oxidized electron acceptor ⇌ 5-methoxy-2-methyl-3-octaprenylhydroquinone + AH2 + dioxygen  (intracellular)
   Genes: MetaCyc_GJTI_1939_MONOMER

37. MNXR36762_i, EC 2.1.1.201
   H(+) + 5-methoxy-2-methyl-3-octaprenylhydroquinone + S-adenosyl-L-homocysteine ⇌ S-adenosyl-L-methionine + 6-methoxy-2-octaprenylhydroquinone  (intracellular)
   Genes: MetaCyc_GJTI_3295_MONOMER

38. MNXR36761_i, EC 1.14.13.-
   H2O + NADP(+) + 6-methoxy-2-octaprenylhydroquinone ⇌ H(+) + 2-methoxy-6-(all-trans-octaprenyl)phenol + dioxygen + NADPH  (intracellular)
   Genes: MetaCyc_GJTI_2798_MONOMER or MetaCyc_GJTI_1939_MONOMER

39. MNXR19333_i, EC 1.13.12.16
   nitroethane + dioxygen ⇌ nitrite + acetaldehyde + MNXM9214_i  (intracellular)
   Genes: MetaCyc_GJTI_3057_MONOMER

40. MNXR1047_i, EC 1.11.1.6
   2 H2O + acetaldehyde ⇌ hydrogen peroxide + ethanol  (intracellular)
   Genes: MetaCyc_GJTI_2581_MONOMER

41. MNXR23435_i, EC 3.1.3.1
   ethanol + phosphate ⇌ ethyl phosphate(2-) + H2O  (intracellular)
   Genes: MetaCyc_GJTI_1216_MONOMER

42. MNXR63891_i, EC 4.1.2.5
   2-amino-3-hydroxybutanoic acid ⇌ glycine + acetaldehyde  (intracellular)
   Genes: MetaCyc_GJTI_770_MONOMER

43. MNXR9226_i, EC 3.7.1.12
   H2O + cobalt-precorrin-5A ⇌ H(+) + cobalt-precorrin-5B + acetaldehyde  (intracellular)

44. MNXR9218_i, EC 2.1.1.195
   2 H(+) + S-adenosyl-L-homocysteine + cobalt-precorrin-6A ⇌ S-adenosyl-L-methionine + cobalt-precorrin-5B  (intracellular)
   Genes: MetaCyc_GJTI_1319_MONOMER

45. MNXR37816_i, EC 2.1.1.131
   H(+) + S-adenosyl-L-methionine + cobalt-precorrin-3 ⇌ S-adenosyl-L-homocysteine + cobalt-precorrin-4  (intracellular)
   Genes: MetaCyc_GJTI_1310_MONOMER or MetaCyc_GJTI_1322_MONOMER

46. MNXR37817_i, EC 2.1.1.133
   S-adenosyl-L-homocysteine + cobalt-precorrin-5A ⇌ S-adenosyl-L-methionine + cobalt-precorrin-4  (intracellular)
   Genes: MetaCyc_GJTI_1321_MONOMER

47. MNXR36765_i, EC 2.1.1.131
   2 H(+) + precorrin-4(8-) + S-adenosyl-L-homocysteine ⇌ S-adenosyl-L-methionine + precorrin-3B  (intracellular)
   Genes: MetaCyc_GJTI_1310_MONOMER or MetaCyc_GJTI_1322_MONOMER

48. MNXR37261_i, EC 1.14.13.83
   H2O + NAD(+) + precorrin-3B ⇌ H(+) + NADH(2-) + precorrin-3A(7-) + dioxygen  (intracellular)
   Genes: MetaCyc_GJTI_1307_MONOMER

49. 2-Oxoglutarate dehydrogenase complex (MNXR595_i), EC 1.2.1.52, 1.2.4.2, 1.8.1.4, 2.3.1.61
   CoA + 2-oxoglutarate + NAD(+) ⇌ NADH(2-) + CO(2) + succinyl-CoA(5-)  (intracellular)
   Genes: BSVBI22_A1122 or BSVBI22_A1914 or BSVBI22_A1918 or BSVBI22_A1919 or BSVBI22_B0521

50. 3-methyl-2-oxobutanoate:[dihydrolipoyllysine-residue (2-methylpropanoyl)transferase] lipoyllysine 2-oxidoreductase (decarboxylating, acceptor-2-methylpropanoylating) (MNXR48459_i), EC 1.2.4.4
   H(+) + 3-methyl-2-oxobutanoate + Enzyme N6-(lipoyl)lysine ⇌ CO(2) + [Dihydrolipoyllysine-residue (2-methylpropanoyl)transferase] S-(2-methylpropanoyl)dihydrolipoyllysine  (intracellular)
   Genes: BSVBI22_B0032 or BSVBI22_B0518 or BSVBI22_B0519

51. (S)-3-Methyl-2-oxopentanoate:[dihydrolipoyllysine-residue (2-methylpropanoyl)transferase] lipoyllysine 2-oxidoreductase (decarboxylating, acceptor-2-methylpropanoylating) (MNXR48658_i), EC 1.2.4.4
   H(+) + (S)-3-methyl-2-oxovalerate + Enzyme N6-(lipoyl)lysine ⇌ CO(2) + [Dihydrolipoyllysine-residue (2-methylpropanoyl)transferase] S-(2-methylbutanoyl)dihydrolipoyllysine  (intracellular)
   Genes: BSVBI22_B0032 or BSVBI22_B0518 or BSVBI22_B0519

52. 4-methyl-2-oxopentanoate:[dihydrolipoyllysine-residue (2-methylpropanoyl)transferase] lipoyllysine 2-oxidoreductase (decarboxylating, acceptor-2-methylpropanoylating) (MNXR48460_i), EC 1.2.4.4
   H(+) + 4-methyl-2-oxopentanoate + Enzyme N6-(lipoyl)lysine ⇌ CO(2) + [Dihydrolipoyllysine-residue (2-methylpropanoyl)transferase] S-(3-methylbutanoyl)dihydrolipoyllysine  (intracellular)
   Genes: BSVBI22_B0032 or BSVBI22_B0518 or BSVBI22_B0519

53. 2-oxoglutarate:[dihydrolipoyllysine-residue succinyltransferase]-lipoyllysine 2-oxidoreductase (decarboxylating, acceptor-succinylating) (MNXR48458_i), EC 1.2.4.2
   2 H(+) + 2-oxoglutarate + Enzyme N6-(lipoyl)lysine ⇌ CO(2) + [Dihydrolipoyllysine-residue succinyltransferase] S-succinyldihydrolipoyllysine  (intracellular)
   Genes: BSVBI22_A1122 or BSVBI22_A1914 or BSVBI22_A1918 or BSVBI22_A1919 or BSVBI22_B0521

54. RXN-13158.c (MNXR5662_i), EC 1.1.1.85
   NAD(+) + (2R,3S)-3-isopropylmalate(2-) ⇌ NADH(2-) + CO(2) + 4-methyl-2-oxopentanoate  (intracellular)
   Genes: BSVBI22_B0882 or MetaCyc_GJTI_3117_MONOMER

55. MNXR37885_i, EC 2.3.1.41
   CO(2) + a 3-oxo-palmitoyl-[acp] + holo-[acyl-carrier protein] ⇌ a myristoyl-[acp] + a malonyl-[acp]  (intracellular)

56. MNXR37201_i, EC 2.3.1.-
   holo-[acyl-carrier protein] + Kdo2-lipid A(6-) ⇌ (KDO)2-(lauroyl)-lipid IVA + a myristoyl-[acp]  (intracellular)

57. MNXR23953_i, EC 1.3.1.9
   H(+) + NADH(2-) + a trans tetradec-2-enoyl-[acp] ⇌ a myristoyl-[acp] + NAD(+)  (intracellular)

58. MNXR23880_i, EC 1.3.1.39
   H(+) + NADPH + a trans tetradec-2-enoyl-[acp] ⇌ NADP(+) + a myristoyl-[acp]  (intracellular)
   Genes: MetaCyc_GJTI_426_MONOMER or MetaCyc_GJTI_2214_MONOMER

59. RXN-14023
   glycolaldehyde + H(+) + NADPH ⇌ ethylene glycol + NADP(+)  (intracellular)
   Genes: MetaCyc_GJTI_2625_MONOMER or MetaCyc_GJTI_2899_MONOMER or MetaCyc_GJTI_3135_MONOMER or MetaCyc_GJTI_3241_MONOMER or MetaCyc_GJTI_3287_MONOMER or MetaCyc_GJTI_3306_MONOMER or MetaCyc_GJTI_3390_MONOMER or MetaCyc_GJTI_3406_MONOMER or MetaCyc_GJTI_204_MONOMER or MetaCyc_GJTI_212_MONOMER or MetaCyc_GJTI_373_MONOMER

60. MNXR23894_i
   H(+) + a cis-vaccen-2-enoyl-[acp] + NADPH ⇌ a cis-vaccenoyl-[acp] + NADP(+)  (intracellular)

61. MNXR37890_i, EC 3.1.2.14
   H(+) + cis-vaccenate + holo-[acyl-carrier protein] ⇌ a cis-vaccenoyl-[acp] + H2O  (intracellular)

62. Ferredoxin:NADP+ oxidoreductase (MNXR2293_i), EC 1.18.1.2
   H(+) + 2 reduced ferredoxin + NADP(+) ⇌ 2 oxidized ferredoxin + NADPH  (intracellular)
   Genes: MetaCyc_GJTI_337_MONOMER

63. MNXR1262_i
   H(+) + cobalt-precorrin-6A + NADPH ⇌ cobalt-precorrin-6B + NADP(+)  (intracellular)
   Genes: MetaCyc_GJTI_1320_MONOMER

64. MNXR17541_i, EC 2.1.1.-
   H(+) + S-adenosyl-L-homocysteine + cobalt-precorrin-7 ⇌ S-adenosyl-L-methionine + cobalt-precorrin-6B  (intracellular)

65. S-adenosyl-L-methionine:(E)-prop-1-ene-1,2,3-tricarboxylate 2'-O-methyltransferase (MNXR441_i), EC 2.1.1.144
   trans-aconitate(3-) + S-adenosyl-L-methionine ⇌ S-adenosyl-L-homocysteine + (2E)-3-(methoxycarbonyl)pent-2-enedioate(2-)  (intracellular)
   Genes: MetaCyc_GJTI_1475_MONOMER

66. MNXR4115_i, EC 2.1.1.130
   H(+) + precorrin-3A(7-) + S-adenosyl-L-homocysteine ⇌ S-adenosyl-L-methionine + precorrin-2(7-)  (intracellular)
   Genes: MetaCyc_GJTI_1309_MONOMER

67. MNXR61936_i, EC 1.3.1.76
   2 H(+) + NADH(2-) + sirohydrochlorin ⇌ H(+) + precorrin-2(7-) + NAD(+)  (intracellular)
   Genes: MetaCyc_GJTI_180_MONOMER

68. MNXR6043_i, EC 2.1.1.107
   S-adenosyl-L-homocysteine + precorrin-2(7-) ⇌ S-adenosyl-L-methionine + precorrin-1(8-)  (intracellular)
   Genes: MetaCyc_GJTI_180_MONOMER

69. S-adenosyl-L-methionine:uroporphyrinogen-III C-methyltransferase (MNXR5475_i), EC 2.1.1.107
   H(+) + S-adenosyl-L-homocysteine + precorrin-1(8-) ⇌ S-adenosyl-L-methionine + uroporphyrinogen III(8-)  (intracellular)
   Genes: MetaCyc_GJTI_180_MONOMER

70. RXN-13824
   precorrin-6B + S-adenosyl-L-methionine ⇌ precorrin-7: C44H52N4O14 + S-adenosyl-L-homocysteine + CO(2) + 3 H(+)  (intracellular)
   Genes: MetaCyc_GJTI_1306_MONOMER

71. RXN-13826
   precorrin-7: C44H52N4O14 + S-adenosyl-L-methionine ⇌ precorrin-8X(7-) + S-adenosyl-L-homocysteine + 2 H(+)  (intracellular)

72. MNXR49698_i, EC 2.1.1.-
   S-adenosyl-L-homocysteine + a methylated methyl acceptor ⇌ S-adenosyl-L-methionine + a demethylated methyl acceptor  (intracellular)

73. MNXR63990_i, EC 2.8.1.8
   2 5'-deoxyadenosine + 2 L-methionine zwitterion + a [lipoyl-carrier protein] N6-lipoyl-L-lysine ⇌ 2 S-adenosyl-L-methionine + a [lipoyl-carrier protein] N6-octanoyl-L-lysine + 2 hydrogen sulfide  (intracellular)
   Genes: MetaCyc_GJTI_1140_MONOMER

74. MNXR63877_i
   ATP + octanoate + lipoylprotein ⇌ diphosphate(3-) + AMP + a [lipoyl-carrier protein] N6-octanoyl-L-lysine  (intracellular)

75. MNXR62756_i, EC 2.3.1.-
   a [glycine-cleavage complex H protein] N6-octanoyl-L-lysine + lipoylprotein ⇌ a [lipoyl-carrier protein] N6-octanoyl-L-lysine + glycine cleavage system lipoyl carrier  (intracellular)

76. MNXR63989_i, EC 2.3.1.181
   an octanoyl-[acp] + lipoylprotein ⇌ a [lipoyl-carrier protein] N6-octanoyl-L-lysine + holo-[acyl-carrier protein]  (intracellular)
   Genes: MetaCyc_GJTI_2815_MONOMER

77. MNXR37887_i, EC 3.1.2.14
   H2O + a palmitoyl-[acp] ⇌ H(+) + palmitate + holo-[acyl-carrier protein]  (intracellular)

78. MNXR37884_i, EC 2.3.1.41
   CO(2) + a 3-oxo-myristoyl-[acp] + holo-[acyl-carrier protein] ⇌ a dodecanoyl-[acp] + a malonyl-[acp]  (intracellular)

79. MNXR37883_i, EC 2.3.1.41
   CO(2) + a 3-oxo-dodecanoyl-[acp] + holo-[acyl-carrier protein] ⇌ a decanoyl-[acp] + a malonyl-[acp]  (intracellular)

80. MNXR23951_i, EC 1.3.1.9
   H(+) + NADH(2-) + a trans-Δ2-decenoyl-[acp] ⇌ a decanoyl-[acp] + NAD(+)  (intracellular)

81. MNXR23872_i, EC 1.3.1.39
   H(+) + NADPH + a trans-Δ2-decenoyl-[acp] ⇌ NADP(+) + a decanoyl-[acp]  (intracellular)

82. RXN-14050
   1-pyrroline-3-hydroxy-5-carboxylate + NADP(+) + 2 H2O ⇌ NADPH + H(+) + 4-hydroxy-L-glutamate: C5H8NO5  (intracellular)
   Genes: MetaCyc_GJTI_2948_MONOMER

83. RXN-13774
   5-dehydro-L-gluconate: C6H9O7 + NADPH + H(+) ⇌ D-idonate: C6H11O7 + NADP(+)  (intracellular)

84. MNXR5632_i, EC 1.1.1.-, 1.1.1.42
   H(+) + oxalatosuccinate(3-) + NADPH ⇌ D-threo-isocitrate(3-) + NADP(+)  (intracellular)
   Genes: MetaCyc_GJTI_1215_MONOMER

85. MNXR3069_i, EC 1.1.1.42
   D-threo-isocitrate(3-) + NADP(+) ⇌ CO(2) + 2-oxoglutarate + NADPH  (intracellular)
   Genes: MetaCyc_GJTI_1215_MONOMER

86. MNXR3068_i, EC 1.1.1.286, 1.1.1.41
   D-threo-isocitrate(3-) + NAD(+) ⇌ NADH(2-) + CO(2) + 2-oxoglutarate  (intracellular)
   Genes: MetaCyc_GJTI_1215_MONOMER

87. MNXR19607_i, EC 1.2.4.2
   2 H(+) + a [2-oxoglutarate dehydrogenase E2 protein] N6-lipoyl-L-lysine + 2-oxoglutarate ⇌ a [2-oxoglutarate dehydrogenase E2 protein] N6-S-succinyldihydrolipoyl-L-lysine + CO(2)  (intracellular)
   Genes: MetaCyc_GJTI_1963_MONOMER

88. MNXR63852_i, EC 2.3.1.61
   H(+) + a [2-oxoglutarate dehydrogenase E2 protein] N6-dihydrolipoyl-L-lysine + succinyl-CoA ⇌ CoA + a [2-oxoglutarate dehydrogenase E2 protein] N6-S-succinyldihydrolipoyl-L-lysine  (intracellular)
   Genes: MetaCyc_GJTI_1962_MONOMER or MetaCyc_GJTI_1963_MONOMER

89. MNXR37882_i, EC 2.3.1.41
   CO(2) + a 3-oxo-decanoyl-[acp] + holo-[acyl-carrier protein] ⇌ an octanoyl-[acp] + a malonyl-[acp]  (intracellular)

90. MNXR23950_i, EC 1.3.1.9
   H(+) + NADH(2-) + a trans oct-2-enoyl-[acp] ⇌ an octanoyl-[acp] + NAD(+)  (intracellular)
   Genes: MetaCyc_GJTI_426_MONOMER or MetaCyc_GJTI_2214_MONOMER

91. MNXR23869_i, EC 1.3.1.39
   H(+) + NADPH + a trans oct-2-enoyl-[acp] ⇌ NADP(+) + an octanoyl-[acp]  (intracellular)

92. MNXR62757_i, EC 2.3.1.181
   holo-[acyl-carrier protein] + a [glycine-cleavage complex H protein] N6-octanoyl-L-lysine ⇌ an octanoyl-[acp] + glycine cleavage system lipoyl carrier  (intracellular)
   Genes: MetaCyc_GJTI_2815_MONOMER

93. MNXR22677_i
   H(+) + N-acetyl-L-2-aminoadipate 6-phosphate + NADPH ⇌ N-acetyl-L-2-aminoadipate semialdehyde + NADP(+) + phosphate  (intracellular)
   Genes: MetaCyc_GJTI_794_MONOMER

94. MNXR61626_i, EC 1.1.1.157
   H(+) + NADPH + acetoacetyl-CoA ⇌ (S)-3-hydroxybutanoyl-CoA(4-) + NADP(+)  (intracellular)
   Genes: MetaCyc_GJTI_2010_MONOMER

95. MNXR62429_i, EC 1.1.1.35
   H(+) + NADH(2-) + acetoacetyl-CoA ⇌ (S)-3-hydroxybutanoyl-CoA(4-) + NAD(+)  (intracellular)
   Genes: MetaCyc_GJTI_2448_MONOMER or MetaCyc_GJTI_2675_MONOMER or MetaCyc_GJTI_3316_MONOMER

96. L-Histidinol:NAD+ oxidoreductase (MNXR2968_i), EC 1.1.1.23
   3 H(+) + 2 NADH(2-) + L-histidine zwitterion ⇌ L-histidinol(1+) + H2O + 2 NAD(+)  (intracellular)
   Genes: BSVBI22_A0253 or MetaCyc_GJTI_256_MONOMER

97. MNXR6913_i, EC 1.1.1.56
   H(+) + NADH(2-) + D-ribulose ⇌ D-ribitol + NAD(+)  (intracellular)
   Genes: MetaCyc_GJTI_2493_MONOMER

98. MNXR26379_i, EC 1.17.1.4
   2 H(+) + NADH(2-) + urate ⇌ 9H-xanthine + H2O + NAD(+)  (intracellular)
   Genes: MetaCyc_GJTI_355_MONOMER or MetaCyc_GJTI_356_MONOMER

99. MNXR22552_i, EC 1.1.1.-
   NADH(2-) + CO(2) + D-ribulose 5-phosphate(2-) ⇌ 6-phosphonatooxy-D-gluconate + NAD(+)  (intracellular)

100. MNXR24159_i, EC 1.-.-.-
   NADH(2-) + Ox-Hybrid-Cluster-Proteins ⇌ Red-Hybrid-Cluster-Proteins + NAD(+)  (intracellular)
   Genes: MetaCyc_GJTI_1482_MONOMER

101. MNXR37199_i, EC 1.1.1.18
   H(+) + NADH(2-) + 2D-2,3,5/4,6-pentahydroxycyclohexanone ⇌ myo-inositol + NAD(+)  (intracellular)
   Genes: MetaCyc_GJTI_2937_MONOMER

102. MNXR62107_i, EC 1.8.1.-
   H2O + NAD(+) + a primary alcohol ⇌ H(+) + NADH(2-) + alkyl hydroperoxide  (intracellular)
   Genes: MetaCyc_GJTI_2933_MONOMER or MetaCyc_GJTI_2934_MONOMER

103. RXN-13854
   NH4(+) + 2 H2O + 3 NAD(+) ⇌ nitrite + 3 NADH(2-) + 4 H(+)  (intracellular)
   Genes: MetaCyc_GJTI_1307_MONOMER

104. MNXR23444_i, EC 1.14.99.40
   H(+) + NADH(2-) + FMNH2 + dioxygen ⇌ 5,6-dimethylbenzimidazole + D-erythrose 4-phosphate(2-) + unknown + NAD(+)  (intracellular)
   Genes: MetaCyc_GJTI_3283_MONOMER

105. RXN-13773
   L-gluconate: C6H11O7 + NAD(+) ⇌ 5-dehydro-L-gluconate: C6H9O7 + NADH(2-) + H(+)  (intracellular)

106. RXN-13771
   L-glucose + NAD(+) ⇌ L-glucono-1,5-lactone: C6H10O6 + NADH(2-) + H(+)  (intracellular)

107. MNXR5767_i, EC 1.1.1.-, 1.1.1.41
   H(+) + NADH(2-) + oxalatosuccinate(3-) ⇌ D-threo-isocitrate(3-) + NAD(+)  (intracellular)
   Genes: MetaCyc_GJTI_1215_MONOMER

108. MNXR444_i, EC 4.2.1.3
   H2O + cis-aconitate(3-) ⇌ D-threo-isocitrate(3-)  (intracellular)
   Genes: MetaCyc_GJTI_94_MONOMER

109. RXN-14047
   citrate ⇌ D-threo-isocitrate(3-)  (intracellular)
   Genes: MetaCyc_GJTI_94_MONOMER

110. MNXR24085_i, EC 1.14.13.1
   2 H(+) + NADH(2-) + 5-chlorosalicylate + dioxygen ⇌ CO(2) + H2O + 4-chlorocatechol + NAD(+)  (intracellular)
   Genes: MetaCyc_GJTI_751_MONOMER

111. MNXR24084_i, EC 1.14.13.1
   2 H(+) + NADH(2-) + 4-chlorosalicylate + dioxygen ⇌ CO(2) + H2O + 4-chlorocatechol + NAD(+)  (intracellular)
   Genes: MetaCyc_GJTI_751_MONOMER

112. MNXR37881_i, EC 2.3.1.41
   CO(2) + a 3-oxo-octanoyl-[acp] + holo-[acyl-carrier protein] ⇌ a malonyl-[acp] + a hexanoyl-[acp]  (intracellular)

113. MNXR37880_i, EC 2.3.1.41
   CO(2) + a 3-oxo-hexanoyl-[acp] + holo-[acyl-carrier protein] ⇌ a butyryl-[acp] + a malonyl-[acp]  (intracellular)

114. MNXR23948_i, EC 1.3.1.9
   H(+) + NADH(2-) + a crotonyl-[acp] ⇌ a butyryl-[acp] + NAD(+)  (intracellular)

115. MNXR23862_i, EC 1.3.1.39
   H(+) + NADPH + a crotonyl-[acp] ⇌ NADP(+) + a butyryl-[acp]  (intracellular)
   Genes: MetaCyc_GJTI_426_MONOMER or MetaCyc_GJTI_2214_MONOMER

116. MNXR63284_i, EC 1.1.1.36
   H(+) + NADPH + acetoacetyl-CoA ⇌ (R)-3-hydroxybutanoyl-CoA(4-) + NADP(+)  (intracellular)
   Genes: MetaCyc_GJTI_2010_MONOMER

117. MNXR3146_i, EC 1.1.1.86
   H(+) + (S)-2-hydroxy-2-ethyl-3-oxobutanoate + NADPH ⇌ (2R,3R)-2,3-dihydroxy-3-methylpentanoate + NADP(+)  (intracellular)
   Genes: MetaCyc_GJTI_1400_MONOMER

118. RXN-14014
   (4S)-4-hydroxy-2,3,4,5-tetrahydro-(2S)-dipicolinate + NADPH + H(+) ⇌ (S)-2,3,4,5-tetrahydrodipicolinate(2-) + NADP(+) + H2O  (intracellular)
   Genes: MetaCyc_GJTI_3279_MONOMER

119. MNXR9994_i, EC 1.1.1.201
   H(+) + 3alpha,12alpha-dihydroxy-7-oxo-5beta-cholanate + NADPH ⇌ 7-epicholate + NADP(+)  (intracellular)

120. 12beta-hydroxysteroid:NADP+ 12-oxidoreductase (MNXR6898_i), EC 1.1.1.238
   H(+) + 3alpha,7alpha-dihydroxy-12-oxo-5beta-cholanate + NADPH ⇌ 3alpha,7alpha,12beta-trihydroxy-5beta-cholanate + NADP(+)  (intracellular)

121. 3alpha,7alpha,12alpha-trihydroxy-5beta-cholanate:NADP+ 12-oxidoreductase (MNXR7088_i), EC 1.1.1.176
   H(+) + 3alpha,7alpha-dihydroxy-12-oxo-5beta-cholanate + NADPH ⇌ cholate + NADP(+)  (intracellular)

122. MNXR21502_i, EC 1.1.1.-
   H(+) + NADH(2-) + 3-dehydrocholate ⇌ cholate + NAD(+)  (intracellular)

123. 3alpha,7alpha,12alpha-Trihydroxy-5beta-cholanate:NAD+ 7-oxidoreductase (MNXR6858_i), EC 1.1.1.159
   H(+) + NADH(2-) + 3alpha,12alpha-dihydroxy-7-oxo-5beta-cholanate ⇌ cholate + NAD(+)  (intracellular)
   Genes: MetaCyc_GJTI_1642_MONOMER or MetaCyc_GJTI_1643_MONOMER

124. MNXR20832_i, EC 1.14.13.1
   2 H(+) + NADH(2-) + 5-methylsalicylate + dioxygen ⇌ CO(2) + H2O + NAD(+) + 4-methylcatechol  (intracellular)
   Genes: MetaCyc_GJTI_751_MONOMER

125. MNXR37315_i, EC 2.3.1.41
   a 3-oxo-cis-Δ7-tetradecenoyl-[acp] + CO(2) + holo-[acyl-carrier protein] ⇌ a cis-Δ5-dodecenoyl-[acp] + a malonyl-[acp]  (intracellular)

126. MNXR24132_i, EC 1.3.1.10
   H(+) + a trans-Δ3-cis-Δ5-dodecenoyl-[acp] + NADPH ⇌ a cis-Δ5-dodecenoyl-[acp] + NADP(+)  (intracellular)
   Genes: MetaCyc_GJTI_426_MONOMER or MetaCyc_GJTI_2214_MONOMER

127. MNXR32099_i, EC 1.3.1.54
   H(+) + NADPH + precorrin-6A ⇌ NADP(+) + precorrin-6B  (intracellular)
   Genes: MetaCyc_GJTI_1320_MONOMER

128. MNXR64079_i, EC 1.1.1.100
   H(+) + a cis,cis-delta17,29-3-oxo-C48:2-[acp] + NADPH ⇌ a cis,cis-delta17,29-3-hydroxyC48:2-[acp] + NADP(+)  (intracellular)
   Genes: MetaCyc_GJTI_2258_MONOMER or MetaCyc_GJTI_2622_MONOMER or MetaCyc_GJTI_3003_MONOMER or MetaCyc_GJTI_3240_MONOMER

129. MNXR64035_i, EC 1.1.1.100
   H(+) + a cis-delta9-3-oxo-C28:1-[acp] + NADPH ⇌ a cis-delta9-3-hydroxyC28:1-[acp] + NADP(+)  (intracellular)
   Genes: MetaCyc_GJTI_2258_MONOMER or MetaCyc_GJTI_2622_MONOMER or MetaCyc_GJTI_3003_MONOMER or MetaCyc_GJTI_3240_MONOMER

130. MNXR64021_i, EC 1.1.1.100
   H(+) + a cis-delta11-3-oxo-C30:1-[acp] + NADPH ⇌ a cis-delta11-3-hydroxyC30:1-[acp] + NADP(+)  (intracellular)
   Genes: MetaCyc_GJTI_2258_MONOMER or MetaCyc_GJTI_2622_MONOMER or MetaCyc_GJTI_3003_MONOMER or MetaCyc_GJTI_3240_MONOMER

131. MNXR23882_i, EC 1.1.1.100
   H(+) + NADPH + a 3-oxo-palmitoyl-[acp] ⇌ an (R)-3-hydroxypalmitoyl-[acp] + NADP(+)  (intracellular)
   Genes: MetaCyc_GJTI_2258_MONOMER or MetaCyc_GJTI_2622_MONOMER or MetaCyc_GJTI_3003_MONOMER or MetaCyc_GJTI_3240_MONOMER

132. MNXR20008_i, EC 4.2.1.59
   H2O + a trans hexadecenoyl-[acp] ⇌ an (R)-3-hydroxypalmitoyl-[acp]  (intracellular)

133. MNXR64043_i, EC 1.1.1.100
   H(+) + a cis-delta21-3-oxo-C40:1-[acp] + NADPH ⇌ a cis-delta21-3-hydroxyC40:1-[acp] + NADP(+)  (intracellular)
   Genes: MetaCyc_GJTI_2258_MONOMER or MetaCyc_GJTI_2622_MONOMER or MetaCyc_GJTI_3003_MONOMER or MetaCyc_GJTI_3240_MONOMER

134. MNXR64012_i, EC 1.1.1.100
   H(+) + a cis-delta19-3-oxo-C38:1-[acp] + NADPH ⇌ a cis-delta19-3-hydroxyC38:1-[acp] + NADP(+)  (intracellular)
   Genes: MetaCyc_GJTI_2258_MONOMER or MetaCyc_GJTI_2622_MONOMER or MetaCyc_GJTI_3003_MONOMER or MetaCyc_GJTI_3240_MONOMER

135. MNXR64031_i, EC 1.1.1.100
   H(+) + a cis,cis-delta13,25-3-oxo-C44:2-[acp] + NADPH ⇌ a cis,cis-delta13,25-3-hydroxyC44:2-[acp] + NADP(+)  (intracellular)
   Genes: MetaCyc_GJTI_2258_MONOMER or MetaCyc_GJTI_2622_MONOMER or MetaCyc_GJTI_3003_MONOMER or MetaCyc_GJTI_3240_MONOMER

136. MNXR23892_i, EC 1.1.1.100
   H(+) + a 3-oxo-cis-vaccenoyl-[acp] + NADPH ⇌ a (R)-3-hydroxy-cis-vaccenoyl-[acp] + NADP(+)  (intracellular)
   Genes: MetaCyc_GJTI_2258_MONOMER or MetaCyc_GJTI_2622_MONOMER or MetaCyc_GJTI_3003_MONOMER or MetaCyc_GJTI_3240_MONOMER

137. MNXR23893_i, EC 4.2.1.59
   a (R)-3-hydroxy-cis-vaccenoyl-[acp] ⇌ a cis-vaccen-2-enoyl-[acp] + H2O  (intracellular)

138. MNXR20965_i, EC 1.1.1.100
   H(+) + a 3-oxo-cis-Δ7-tetradecenoyl-[acp] + NADPH ⇌ a 3R-hydroxy cis Δ7-tetradecenoyl-[acp] + NADP(+)  (intracellular)
   Genes: MetaCyc_GJTI_2258_MONOMER or MetaCyc_GJTI_2622_MONOMER or MetaCyc_GJTI_3003_MONOMER or MetaCyc_GJTI_3240_MONOMER

139. MNXR20966_i, EC 4.2.1.59
   a 3R-hydroxy cis Δ7-tetradecenoyl-[acp] ⇌ a trans-Δ3-cis-Δ7-tetradecenoyl-[acp] + H2O  (intracellular)

140. MNXR20967_i, EC 1.3.1.10
   H(+) + a trans-Δ3-cis-Δ7-tetradecenoyl-[acp] + NADPH ⇌ a cis-Δ7-tetradecenoyl-[acp] + NADP(+)  (intracellular)
   Genes: MetaCyc_GJTI_426_MONOMER or MetaCyc_GJTI_2214_MONOMER

141. MNXR37316_i, EC 2.3.1.41
   a 3-oxo-cis-Δ9-hexadecenoyl-[acp] + CO(2) + holo-[acyl-carrier protein] ⇌ a cis-Δ7-tetradecenoyl-[acp] + a malonyl-[acp]  (intracellular)

142. RXN3O-1803
   a palmitoyl-[acp] + a malonyl-[acp] ⇌ a 3-oxo-stearoyl-[acp] + CO(2) + holo-[acyl-carrier protein]  (intracellular)

143. MNXR23932_i, EC 1.1.1.100
   H(+) + a 3-oxo-stearoyl-[acp] + NADPH ⇌ a (R)-3-hydroxystearoyl-[acp] + NADP(+)  (intracellular)
   Genes: MetaCyc_GJTI_2258_MONOMER or MetaCyc_GJTI_2622_MONOMER or MetaCyc_GJTI_3003_MONOMER or MetaCyc_GJTI_3240_MONOMER

144. MNXR64085_i, EC 1.1.1.100
   H(+) + a cis,cis-delta11,29-3-oxo-C48:2-[acp] + NADPH ⇌ a cis,cis-delta11,29-3-hydroxy C48:2-[acp] + NADP(+)  (intracellular)
   Genes: MetaCyc_GJTI_2258_MONOMER or MetaCyc_GJTI_2622_MONOMER or MetaCyc_GJTI_3003_MONOMER or MetaCyc_GJTI_3240_MONOMER